Butanoate metabolism in Homo sapiens
Subsystem of human (SysBioChalmers/EnzymeConstrained_humanModels), a genome-scale metabolic model of Homo sapiens. It holds 9 reactions and 21 genes.

reaction | equation | compartment | EC | gene rule | PMID
HMR_0718 | AKG + FADH2 → 2-hydroxyglutarate + FAD | cytosol | 1.1.99.2 | L2HGDH | -
HMR_0719 | AKG + H+ + NADH → 2-hydroxyglutarate + NAD+ | cytosol | 1.1.1.95 | PHGDH | -
HMR_1436 | acetoacetate + ATP + CoA → acetoacetyl-CoA + AMP + PPi | cytosol | 6.2.1.16 | AACS | -
HMR_1434 | acetoacetyl-CoA + CoA ⇌ 2 acetyl-CoA | cytosol | 2.3.1.9 | ACAT2 | -
HMR_3163 | butyryl-CoA + FAD → crotonyl-CoA + FADH2 | mitochondria | 1.3.99.3 | (ACAD10) or (ACADM) or (ACADS) or (ACAD8) or (ACAD9) or (ACADSB) or (ACAD11) | -
HMR_7709 | (R)-3-hydroxybutanoyl-CoA ⇌ crotonyl-CoA + H2O | mitochondria | 4.2.1.55 | ECHDC2 | -
HMR_4461 | (R)-3-hydroxybutanoate + NAD+ ⇌ acetoacetate + H+ + NADH | mitochondria | 1.1.1.30 | (BDH1) or (BDH2) | -
HMR_4604 | acetoacetyl-CoA + acetyl-CoA + H2O → CoA + HMG-CoA | peroxisome | 2.3.3.10 | (HMGCS1) or (HMGCS2) | -
HMR_5351 | 2-hydroxybutyrate + NAD+ ⇌ 2-oxobutyrate + H+ + NADH | cytosol | 1.1.1.27 | (LDHB) or (UEVLD) or (LDHC) or (LDHAL6A) or (LDHAL6B) | -